# Novobiocin biosynthesis - Salinibacter ruber M8
KEGG pathway srm00401
Organism: Salinibacter ruber M8 (Prokaryotes > Bacteria > Rhodothermota > Salinibacter)
Genes are placed on KEGG's reference pathway by orthology. The organism may not use every step.
Class: Metabolism > Biosynthesis of other secondary metabolites

## Reactions
* L-Tyrosine <=> 3-(4-Hydroxyphenyl)pyruvate. L-Tyrosine + 2-Oxoglutarate <=> 3-(4-Hydroxyphenyl)pyruvate + L-Glutamate (R00734, EC 2.6.1.1, 2.6.1.9). Catalysed by aspartate aminotransferase: aspB (SRM_01132); histidinol-phosphate aminotransferase: hisC (SRM_02352).
* Prephenate => 3-(4-Hydroxyphenyl)pyruvate. Prephenate + NAD+ <=> 3-(4-Hydroxyphenyl)pyruvate + CO2 + NADH + H+ (R01728, EC 1.3.1.12). Catalysed by prephenate dehydrogenase: tyrA (SRM_01816).
